Biosynthesis of secondary metabolites - Geitlerinema sp. PCC 7407 (part 2 of 2)
KEGG pathway gei01110
Organism: Geitlerinema sp. PCC 7407 (Prokaryotes > Bacteria > Cyanobacteriota > Geitlerinema)
The steps and any description are KEGG's general ones. This genome's genes are matched to them by orthology.
Only part of this genome's gene assignments is listed here.

## Further reactions
  2-Polyprenyl-6-methoxyphenol <=> 2-Methoxy-6-all-trans-polyprenyl-1,4-benzoquinol. 2-Polyprenyl-6-methoxyphenol + Oxygen <=> 2-Methoxy-6-all-trans-polyprenyl-1,4-benzoquinol + H2O (R12658, EC 1.14.13.-). Catalysed by 2-octaprenyl-6-methoxyphenol hydroxylase: GEI7407_0903.
  D-Fructose 6-phosphate <=> D-Mannose 6-phosphate. D-Mannose 6-phosphate <=> D-Fructose 6-phosphate (R00772, EC 5.3.1.8). Catalysed by mannose-6-phosphate isomerase: GEI7407_2181, GEI7407_2829.
  D-Mannose 1-phosphate <=> GDP-mannose. GTP + D-Mannose 1-phosphate <=> Diphosphate + GDP-mannose (R00885, EC 2.7.7.13). Catalysed by mannose-1-phosphate guanylyltransferase: GEI7407_2624.
  2-C-Methyl-D-erythritol 4-phosphate <=> 4-(Cytidine 5'-diphospho)-2-C-methyl-D-erythritol. 2-C-Methyl-D-erythritol 4-phosphate + CTP <=> 4-(Cytidine 5'-diphospho)-2-C-methyl-D-erythritol + Diphosphate (R05633, EC 2.7.7.60). Catalysed by 2-C-methyl-D-erythritol 4-phosphate cytidylyltransferase: GEI7407_3235.
  Uroporphyrinogen III <=> Precorrin 2. 2 S-Adenosyl-L-methionine + Uroporphyrinogen III <=> 2 S-Adenosyl-L-homocysteine + Precorrin 2 (R03194, EC 2.1.1.107). Catalysed by uroporphyrinogen III methyltransferase / synthase: GEI7407_0064.
  Indoleglycerol phosphate <=> Indole. Indoleglycerol phosphate <=> Indole + D-Glyceraldehyde 3-phosphate (R02340, EC 4.2.1.20). Catalysed by tryptophan synthase alpha chain: GEI7407_0597; tryptophan synthase beta chain: GEI7407_0991.
  L-Methionine <=> S-Adenosyl-L-methionine. Orthophosphate + Diphosphate + S-Adenosyl-L-methionine <=> ATP + L-Methionine + H2O (R00177, EC 2.5.1.6). Catalysed by S-adenosylmethionine synthetase: GEI7407_1122.
  Shikimate <=> Shikimate 3-phosphate. ATP + Shikimate <=> ADP + Shikimate 3-phosphate (R02412, EC 2.7.1.71). Catalysed by shikimate kinase: GEI7407_3268.
  Phenylpyruvate <=> L-Phenylalanine. L-Phenylalanine + 2-Oxoglutarate <=> Phenylpyruvate + L-Glutamate (R00694, EC 2.6.1.1, 2.6.1.9). Catalysed by aspartate aminotransferase: GEI7407_3704; histidinol-phosphate aminotransferase: GEI7407_0424.
  trans,trans-Farnesyl diphosphate <=> di-trans,poly-cis-Undecaprenyl diphosphate. trans,trans-Farnesyl diphosphate + 8 Isopentenyl diphosphate <=> di-trans,poly-cis-Undecaprenyl diphosphate + 8 Diphosphate (R06447, EC 2.5.1.31). Catalysed by undecaprenyl diphosphate synthase: GEI7407_0508.
  Acetyl-CoA <=> Malonyl-CoA. ATP + Acetyl-CoA + HCO3- <=> ADP + Orthophosphate + Malonyl-CoA (R00742, EC 6.4.1.2). Catalysed by acetyl-CoA carboxylase, biotin carboxylase subunit: GEI7407_1478; acetyl-CoA carboxylase carboxyl transferase subunit alpha: GEI7407_1566; acetyl-CoA carboxylase carboxyl transferase subunit beta: GEI7407_1277; acetyl-CoA carboxylase biotin carboxyl carrier protein: GEI7407_2648.
  Acetate <=> Acetyl-CoA. ATP + Acetate + CoA <=> AMP + Diphosphate + Acetyl-CoA (R00235, EC 6.2.1.1). Catalysed by acetyl-CoA synthetase: GEI7407_3086.
  Malonyl-CoA <=> Dodecanoyl-[acyl-carrier protein]. Malonyl-CoA + Acetyl-CoA <=> Dodecanoyl-[acyl-carrier protein] (R11671). Catalysed by 3-oxoacyl-[acyl-carrier protein] reductase: GEI7407_2548.
  L-Aspartate <=> Oxaloacetate. L-Aspartate + 2-Oxoglutarate <=> Oxaloacetate + L-Glutamate (R00355, EC 2.6.1.1). Catalysed by aspartate aminotransferase: GEI7407_3704.
  Oxaloacetate <=> Phosphoenolpyruvate. ATP + Oxaloacetate <=> ADP + Phosphoenolpyruvate + CO2 (R00341, EC 4.1.1.49). Catalysed by phosphoenolpyruvate carboxykinase (ATP): GEI7407_0977.
  Pyruvate <=> Phosphoenolpyruvate. ATP + Pyruvate + H2O <=> AMP + Phosphoenolpyruvate + Orthophosphate (R00199, EC 2.7.9.2). Catalysed by pyruvate, water dikinase: GEI7407_1688, GEI7407_3847.
  Pyruvate <=> Acetyl-CoA. Pyruvate + CoA + NAD+ <=> Acetyl-CoA + CO2 + NADH + H+ (R00209, EC 1.2.1.104). Catalysed by pyruvate dehydrogenase E1 component subunit alpha: GEI7407_2776; pyruvate dehydrogenase E1 component subunit beta: GEI7407_2555; dihydrolipoyl dehydrogenase: GEI7407_1189; pyruvate dehydrogenase E2 component (dihydrolipoyllysine-residue acetyltransferase): GEI7407_1183.
  Pyruvate <=> Acetyl-CoA. 2 Reduced ferredoxin + Acetyl-CoA + CO2 + 2 H+ <=> 2 Oxidized ferredoxin + Pyruvate + CoA (R01196, EC 1.2.7.1). Catalysed by pyruvate-ferredoxin/flavodoxin oxidoreductase: GEI7407_1923.
  4-Coumarate <=> 4-Hydroxystyrene. 4-Coumarate <=> 4-Hydroxystyrene + CO2 (R02952, EC 4.1.1.102). Catalysed by flavin prenyltransferase: GEI7407_0669.
  Dopamine <=> 3,4-Dihydroxyphenylacetaldehyde. Dopamine + H2O + Oxygen <=> 3,4-Dihydroxyphenylacetaldehyde + Ammonia + Hydrogen peroxide (R04300, EC 1.4.3.4). Catalysed by monoamine oxidase: GEI7407_3200.
  L-Tyrosine <=> 3-(4-Hydroxyphenyl)pyruvate. L-Tyrosine + 2-Oxoglutarate <=> 3-(4-Hydroxyphenyl)pyruvate + L-Glutamate (R00734, EC 2.6.1.1, 2.6.1.9). Catalysed by aspartate aminotransferase: GEI7407_3704; histidinol-phosphate aminotransferase: GEI7407_0424.
  L-Valine <=> 3-Methyl-2-oxobutanoic acid. L-Valine + Pyruvate <=> 3-Methyl-2-oxobutanoic acid + L-Alanine (R01215, EC 2.6.1.66). Catalysed by valine--pyruvate aminotransferase: GEI7407_0827.
  2-Oxoglutarate <=> Succinyl-CoA. 2-Oxoglutarate + CoA + NAD+ <=> Succinyl-CoA + CO2 + NADH + H+ (R08549, EC 1.2.1.105). Catalysed by dihydrolipoyl dehydrogenase: GEI7407_1189.
  L-Glutamate <=> L-Glutamyl 5-phosphate. ATP + L-Glutamate <=> ADP + L-Glutamyl 5-phosphate (R00239, EC 2.7.2.11). Catalysed by glutamate 5-kinase: GEI7407_3650.
  L-Glutamate <=> N-Acetyl-L-glutamate. Acetyl-CoA + L-Glutamate <=> CoA + N-Acetyl-L-glutamate (R00259, EC 2.3.1.1). Catalysed by glutamate N-acetyltransferase / amino-acid N-acetyltransferase: GEI7407_3528.
  N-Acetyl-L-glutamate <=> N-Acetyl-L-glutamate 5-phosphate. ATP + N-Acetyl-L-glutamate <=> ADP + N-Acetyl-L-glutamate 5-phosphate (R02649, EC 2.7.2.8). Catalysed by acetylglutamate kinase: GEI7407_3269.
  L-Glutamate + L-Aspartate 4-semialdehyde <=> 2-Oxoglutarate + L-2,4-Diaminobutanoate (R06977, EC 2.6.1.76). Catalysed by diaminobutyrate-2-oxoglutarate transaminase: GEI7407_1797.
  Links L-2,4-Diaminobutanoate and 1,3-Diaminopropane. L-2,4-Diaminobutanoate <=> 1,3-Diaminopropane + CO2 (R07650, EC 4.1.1.86). Catalysed by L-2,4-diaminobutyrate decarboxylase: GEI7407_1798.
  Heme <=> Heme O. Heme + H2O + trans,trans-Farnesyl diphosphate <=> Heme O + Diphosphate (R07411, EC 2.5.1.141). Catalysed by heme o synthase: GEI7407_0255.
  Heme O <=> Heme A. Heme O + H2O + 2 Acceptor <=> Heme A + 2 Reduced acceptor (R07412, EC 1.17.99.9). Catalysed by heme a synthase: GEI7407_0254.
  3-Phospho-D-glycerate <=> 3-Phospho-D-glyceroyl phosphate. ATP + 3-Phospho-D-glycerate <=> ADP + 3-Phospho-D-glyceroyl phosphate (R01512, EC 2.7.2.3). Catalysed by phosphoglycerate kinase: GEI7407_3499.
  3-Phospho-D-glycerate <=> 3-Phosphonooxypyruvate. 3-Phospho-D-glycerate + NAD+ <=> 3-Phosphonooxypyruvate + NADH + H+ (R01513, EC 1.1.1.95). Catalysed by D-3-phosphoglycerate dehydrogenase / 2-oxoglutarate reductase: GEI7407_0632.
  L-Serine <=> Pyruvate. L-Serine <=> Pyruvate + Ammonia (R00220, EC 4.3.1.19). Catalysed by threonine dehydratase: GEI7407_3191.
  L-Homocysteine <=> L-Methionine. 5-Methyltetrahydrofolate + L-Homocysteine <=> Tetrahydrofolate + L-Methionine (R00946, EC 2.1.1.13). Catalysed by 5-methyltetrahydrofolate--homocysteine methyltransferase: GEI7407_0887.
  2-(2'-Methylthio)ethylmalic acid <=> 3-(2'-Methylthio)ethylmalic acid (R08620, EC 4.2.1.170). Catalysed by 3-isopropylmalate/(R)-2-methylmalate dehydratase large subunit: GEI7407_2637.
  2-Oxo-5-methylthiopentanoic acid <=> Homomethionine. 2-Oxo-5-methylthiopentanoic acid + L-Amino acid <=> Homomethionine + 2-Oxo acid (R08622, EC 2.6.1.-). Catalysed by branched-chain amino acid aminotransferase: GEI7407_2675, GEI7407_3019.
  2-Phospho-D-glycerate <=> Phosphoenolpyruvate. 2-Phospho-D-glycerate <=> Phosphoenolpyruvate + H2O (R00658, EC 4.2.1.11). Catalysed by enolase 1/2/3: GEI7407_3615.
  2-Phospho-D-glycerate <=> 3-Phospho-D-glycerate (R01518, EC 5.4.2.11, 5.4.2.12). Catalysed by 2,3-bisphosphoglycerate-dependent phosphoglycerate mutase: GEI7407_2459; 2,3-bisphosphoglycerate-independent phosphoglycerate mutase: GEI7407_0571.
  Ammonia <=> L-Glutamine. L-Glutamine + H2O <=> L-Glutamate + Ammonia (R00256, EC 3.5.1.2, 6.3.5.5). Catalysed by carbamoyl-phosphate synthase large subunit: GEI7407_2763; carbamoyl-phosphate synthase small subunit: GEI7407_3790; phosphoribosylformylglycinamidine synthase subunit PurQ / glutaminase: GEI7407_0224.
  L-Proline <=> (S)-1-Pyrroline-5-carboxylate. L-Proline + NAD+ <=> (S)-1-Pyrroline-5-carboxylate + NADH + H+ (R01248, EC 1.5.1.2). Catalysed by pyrroline-5-carboxylate reductase: GEI7407_0937.
  L-Proline <=> (S)-1-Pyrroline-5-carboxylate. L-Proline + NADP+ <=> (S)-1-Pyrroline-5-carboxylate + NADPH + H+ (R01251, EC 1.5.1.2). Catalysed by pyrroline-5-carboxylate reductase: GEI7407_0937.
  L-Proline <=> (S)-1-Pyrroline-5-carboxylate. L-Proline + Quinone <=> (S)-1-Pyrroline-5-carboxylate + Hydroquinone (R01253, EC 1.5.5.2). Catalysed by RHH-type transcriptional regulator, proline utilization regulon repressor / proline dehydrogenase / delta 1-pyrroline-5-carboxylate dehydrogenase: GEI7407_3561.
  ATP + Glycerol <=> ADP + sn-Glycerol 3-phosphate (R00847, EC 2.7.1.30). Catalysed by glycerol kinase: GEI7407_2221.
  Links Triacylglycerol and 1,2-Diacyl-sn-glycerol. Triacylglycerol + H2O <=> 1,2-Diacyl-sn-glycerol + Fatty acid (R02250, EC 3.1.1.3). Catalysed by triacylglycerol lipase: GEI7407_3362.
  1,2-Diacyl-sn-glycerol <=> Phosphatidate. ATP + 1,2-Diacyl-sn-glycerol <=> ADP + Phosphatidate (R02240, EC 2.7.1.107). Catalysed by diacylglycerol kinase (ATP): GEI7407_1686.
  Phosphatidylethanolamine <=> Phosphatidyl-N-methylethanolamine. S-Adenosyl-L-methionine + Phosphatidylethanolamine <=> S-Adenosyl-L-homocysteine + Phosphatidyl-N-methylethanolamine (R02056, EC 2.1.1.17). Catalysed by phosphatidylethanolamine/phosphatidyl-N-methylethanolamine N-methyltransferase: GEI7407_1315.
  Phosphatidyl-N-methylethanolamine <=> Phosphatidyl-N-dimethylethanolamine. S-Adenosyl-L-methionine + Phosphatidyl-N-methylethanolamine <=> S-Adenosyl-L-homocysteine + Phosphatidyl-N-dimethylethanolamine (R03424, EC 2.1.1.71). Catalysed by phosphatidylethanolamine/phosphatidyl-N-methylethanolamine N-methyltransferase: GEI7407_1315.
  Phosphatidyl-N-dimethylethanolamine <=> Phosphatidylcholine. S-Adenosyl-L-methionine + Phosphatidyl-N-dimethylethanolamine <=> S-Adenosyl-L-homocysteine + Phosphatidylcholine (R01320, EC 2.1.1.71). Catalysed by phosphatidylethanolamine/phosphatidyl-N-methylethanolamine N-methyltransferase: GEI7407_1315.
  ADP <=> ATP. ATP + NDP <=> ADP + Nucleoside triphosphate (R00331, EC 2.7.4.6). Catalysed by nucleoside-diphosphate kinase: GEI7407_3012.
  L-Glutamate 5-semialdehyde <=> L-Glutamyl 5-phosphate. L-Glutamate 5-semialdehyde + Orthophosphate + NADP+ <=> L-Glutamyl 5-phosphate + NADPH + H+ (R03313, EC 1.2.1.41). Catalysed by glutamate-5-semialdehyde dehydrogenase: GEI7407_0447, GEI7407_1647.
  N-Acetyl-L-glutamate 5-semialdehyde <=> N-Acetyl-L-glutamate 5-phosphate. N-Acetyl-L-glutamate 5-semialdehyde + Orthophosphate + NADP+ <=> N-Acetyl-L-glutamate 5-phosphate + NADPH + H+ (R03443, EC 1.2.1.38). Catalysed by N-acetyl-gamma-glutamyl-phosphate reductase: GEI7407_0878.
  S-Adenosylmethioninamine + Putrescine <=> Spermidine. S-Adenosylmethioninamine + Putrescine <=> 5'-Methylthioadenosine + Spermidine (R01920, EC 2.5.1.16). Catalysed by spermidine synthase: GEI7407_0893, GEI7407_1681.
  L-Ornithine <=> L-Proline. L-Ornithine <=> L-Proline + Ammonia (R00671, EC 4.3.1.12). Catalysed by arginine dihydrolase / ornithine cyclodeaminase: GEI7407_1727.
  sn-Glycerol 3-phosphate <=> Glycerone phosphate. sn-Glycerol 3-phosphate + NAD+ <=> Glycerone phosphate + NADH + H+ (R00842, EC 1.1.1.94). Catalysed by glycerol-3-phosphate dehydrogenase (NAD(P)+): GEI7407_2226.
  sn-Glycerol 3-phosphate <=> Glycerone phosphate. sn-Glycerol 3-phosphate + NADP+ <=> Glycerone phosphate + NADPH + H+ (R00844, EC 1.1.1.94). Catalysed by glycerol-3-phosphate dehydrogenase (NAD(P)+): GEI7407_2226.
  D-Ribulose 5-phosphate <=> D-Xylulose 5-phosphate (R01529, EC 5.1.3.1). Catalysed by ribulose-phosphate 3-epimerase: GEI7407_1295.
  2-Polyprenyl-6-methoxyphenol <=> 2-Polyprenyl-6-methoxy-1,4-benzoquinone. 2-Polyprenyl-6-methoxyphenol + Oxygen <=> 2-Polyprenyl-6-methoxy-1,4-benzoquinone + H2O (R08773, EC 1.14.13.-). Catalysed by 2-octaprenyl-6-methoxyphenol hydroxylase: GEI7407_0903.
  D-Fructose 6-phosphate <=> D-Fructose 1,6-bisphosphate. ATP + D-Fructose 6-phosphate <=> ADP + D-Fructose 1,6-bisphosphate (R00756, EC 2.7.1.11). Catalysed by ATP-dependent phosphofructokinase / diphosphate-dependent phosphofructokinase: GEI7407_2097.
  D-Fructose 1,6-bisphosphate <=> Glycerone phosphate + D-Glyceraldehyde 3-phosphate (R01068, EC 4.1.2.13). Catalysed by fructose-bisphosphate aldolase, class II: GEI7407_1229.
  D-Glyceraldehyde 3-phosphate <=> Glycerone phosphate (R01015, EC 5.3.1.1). Catalysed by triosephosphate isomerase (TIM): GEI7407_2919.
  D-Glyceraldehyde 3-phosphate <=> 3-Phospho-D-glyceroyl phosphate. D-Glyceraldehyde 3-phosphate + Orthophosphate + NAD+ <=> 3-Phospho-D-glyceroyl phosphate + NADH + H+ (R01061, EC 1.2.1.59). Catalysed by glyceraldehyde-3-phosphate dehydrogenase (NAD(P)+) (phosphorylating): GEI7407_2652.
  D-Glyceraldehyde 3-phosphate <=> 3-Phospho-D-glyceroyl phosphate. D-Glyceraldehyde 3-phosphate + Orthophosphate + NADP+ <=> 3-Phospho-D-glyceroyl phosphate + NADPH + H+ (R01063, EC 1.2.1.59). Catalysed by glyceraldehyde-3-phosphate dehydrogenase (NAD(P)+) (phosphorylating): GEI7407_2652.
  D-Glyceraldehyde 3-phosphate + D-Fructose 6-phosphate <=> D-Erythrose 4-phosphate + D-Xylulose 5-phosphate. D-Fructose 6-phosphate + D-Glyceraldehyde 3-phosphate <=> D-Erythrose 4-phosphate + D-Xylulose 5-phosphate (R01067, EC 2.2.1.1). Catalysed by transketolase: GEI7407_2976.
  D-Glyceraldehyde 3-phosphate + Sedoheptulose 7-phosphate <=> D-Xylulose 5-phosphate + D-Ribose 5-phosphate. Sedoheptulose 7-phosphate + D-Glyceraldehyde 3-phosphate <=> D-Ribose 5-phosphate + D-Xylulose 5-phosphate (R01641, EC 2.2.1.1). Catalysed by transketolase: GEI7407_2976.
  D-Ribose 5-phosphate <=> D-Ribulose 5-phosphate (R01056, EC 5.3.1.6). Catalysed by ribose 5-phosphate isomerase A: GEI7407_3136.
  D-Glyceraldehyde 3-phosphate + Sedoheptulose 7-phosphate <=> D-Erythrose 4-phosphate + D-Fructose 6-phosphate. Sedoheptulose 7-phosphate + D-Glyceraldehyde 3-phosphate <=> D-Erythrose 4-phosphate + D-Fructose 6-phosphate (R08575, EC 2.2.1.2). Catalysed by transaldolase: GEI7407_0477, GEI7407_0729.
  D-Fructose 6-phosphate <=> D-Fructose 1,6-bisphosphate. D-Fructose 1,6-bisphosphate + H2O <=> D-Fructose 6-phosphate + Orthophosphate (R00762, EC 3.1.3.11). Catalysed by fructose-1,6-bisphosphatase I: GEI7407_0728; fructose-1,6-bisphosphatase II / sedoheptulose-1,7-bisphosphatase: GEI7407_1319.
  D-Fructose 6-phosphate <=> D-Fructose 1,6-bisphosphate. Diphosphate + D-Fructose 6-phosphate <=> Orthophosphate + D-Fructose 1,6-bisphosphate (R00764, EC 2.7.1.90). Catalysed by ATP-dependent phosphofructokinase / diphosphate-dependent phosphofructokinase: GEI7407_2097.
  2-Oxoadipate <=> Glutaryl-CoA. 2-Oxoadipate + CoA + NAD+ <=> Glutaryl-CoA + CO2 + NADH + H+ (R01933, EC 1.2.1.-). Catalysed by dihydrolipoyl dehydrogenase: GEI7407_1189.
  Indole <=> L-Tryptophan. L-Serine + Indole <=> L-Tryptophan + H2O (R00674, EC 4.2.1.20). Catalysed by tryptophan synthase alpha chain: GEI7407_0597; tryptophan synthase beta chain: GEI7407_0991.
  S-Adenosyl-L-methionine <=> S-Adenosylmethioninamine. S-Adenosyl-L-methionine + H+ <=> S-Adenosylmethioninamine + CO2 (R00178, EC 4.1.1.50). Catalysed by S-adenosylmethionine decarboxylase: GEI7407_1680.
  L-Arginine <=> Agmatine. L-Arginine <=> Agmatine + CO2 (R00566, EC 4.1.1.19). Catalysed by arginine decarboxylase: GEI7407_3011.
  Agmatine <=> Putrescine. Agmatine + H2O <=> Putrescine + Urea (R01157, EC 3.5.3.11). Catalysed by agmatinase: GEI7407_2328, GEI7407_3461.
  Isocitrate <=> Oxalosuccinate. Isocitrate + NADP+ <=> Oxalosuccinate + NADPH + H+ (R01899, EC 1.1.1.42). Catalysed by isocitrate dehydrogenase: GEI7407_0819.
  Oxalosuccinate <=> 2-Oxoglutarate. Oxalosuccinate <=> 2-Oxoglutarate + CO2 (R00268, EC 1.1.1.42). Catalysed by isocitrate dehydrogenase: GEI7407_0819.
  6-Phospho-D-gluconate <=> D-Ribulose 5-phosphate. 6-Phospho-D-gluconate + NADP+ <=> D-Ribulose 5-phosphate + CO2 + NADPH + H+ (R01528, EC 1.1.1.44). Catalysed by 6-phosphogluconate dehydrogenase: GEI7407_2866.
  6-Phospho-D-gluconate <=> D-Ribulose 5-phosphate. 6-Phospho-D-gluconate + NAD+ <=> D-Ribulose 5-phosphate + CO2 + NADH + H+ (R10221, EC 1.1.1.343). Catalysed by 6-phosphogluconate dehydrogenase: GEI7407_2866.
  D-Glucose 6-phosphate <=> D-Glucose. ATP + D-Glucose <=> ADP + D-Glucose 6-phosphate (R00299, EC 2.7.1.2). Catalysed by glucokinase: GEI7407_0906.
  Starch <=> D-Glucose 1-phosphate. Starch + Orthophosphate <=> Amylose + D-Glucose 1-phosphate (R02111, EC 2.4.1.1). Catalysed by glycogen phosphorylase: GEI7407_3005.
  Starch <=> Maltose + Dextrin. Starch <=> Dextrin + Maltose (R02112, EC 3.2.1.133). Catalysed by cyclomaltodextrinase / maltogenic alpha-amylase / neopullulanase: GEI7407_1360.
  Maltodextrin <=> Maltose. Maltodextrin + H2O <=> Maltose (R11262, EC 3.2.1.133). Catalysed by cyclomaltodextrinase / maltogenic alpha-amylase / neopullulanase: GEI7407_1360.
  Succinate <=> Succinyl-CoA. ATP + Succinate + CoA <=> ADP + Orthophosphate + Succinyl-CoA (R00405, EC 6.2.1.5). Catalysed by succinyl-CoA synthetase alpha subunit: GEI7407_0430; succinyl-CoA synthetase beta subunit: GEI7407_0429.
  Succinate <=> Fumarate. Quinone + Succinate <=> Hydroquinone + Fumarate (R02164, EC 1.3.5.1). Catalysed by succinate dehydrogenase flavoprotein subunit: GEI7407_3373; succinate dehydrogenase iron-sulfur subunit: GEI7407_1473; succinate dehydrogenase cytochrome b subunit: GEI7407_2962.
  L-Threonine <=> 2-Oxobutanoate. L-Threonine <=> 2-Oxobutanoate + Ammonia (R00996, EC 4.3.1.19). Catalysed by threonine dehydratase: GEI7407_3191.
  Aminofructose 6-phosphate <=> Iminoerythrose 4-phosphate. Aminofructose 6-phosphate + D-Ribose 5-phosphate <=> Iminoerythrose 4-phosphate + Sedoheptulose 7-phosphate (R06590, EC 2.2.1.1). Catalysed by transketolase: GEI7407_2976.
  IMP <=> Xanthosine 5'-phosphate. IMP + NAD+ + H2O <=> Xanthosine 5'-phosphate + NADH + H+ (R01130, EC 1.1.1.205). Catalysed by IMP dehydrogenase: GEI7407_0217.
  Xanthosine 5'-phosphate <=> Xanthosine. Xanthosine 5'-phosphate + H2O <=> Xanthosine + Orthophosphate (R02719, EC 3.1.3.5). Catalysed by 5'/3'-nucleotidase: GEI7407_3179, GEI7407_3612.
  L-Asparagine <=> L-Aspartate. L-Asparagine + H2O <=> L-Aspartate + Ammonia (R00485, EC 3.5.1.1). Catalysed by L-asparaginase / beta-aspartyl-peptidase: GEI7407_1040.
  (S)-Lactate <=> Pyruvate. (S)-Lactate + NAD+ <=> Pyruvate + NADH + H+ (R00703, EC 1.1.1.27). Catalysed by L-lactate dehydrogenase: GEI7407_1384.
  Ethanol <=> Acetaldehyde. Ethanol + NAD+ <=> Acetaldehyde + NADH + H+ (R00754, EC 1.1.1.1). Catalysed by S-(hydroxymethyl)glutathione dehydrogenase / alcohol dehydrogenase: GEI7407_3451; acetaldehyde dehydrogenase / alcohol dehydrogenase: GEI7407_1921.
  L-Leucine <=> 4-Methyl-2-oxopentanoate. L-Leucine + 2-Oxoglutarate <=> 4-Methyl-2-oxopentanoate + L-Glutamate (R01090, EC 2.6.1.42). Catalysed by branched-chain amino acid aminotransferase: GEI7407_2675, GEI7407_3019.
  beta-D-Glucose <=> beta-D-Glucose 6-phosphate. ATP + beta-D-Glucose <=> ADP + beta-D-Glucose 6-phosphate (R01600, EC 2.7.1.2). Catalysed by glucokinase: GEI7407_0906.
  alpha-D-Glucose <=> alpha-D-Glucose 6-phosphate. ATP + alpha-D-Glucose <=> ADP + alpha-D-Glucose 6-phosphate (R01786, EC 2.7.1.2). Catalysed by glucokinase: GEI7407_0906.
  N-Acetylornithine <=> N-Acetyl-L-glutamate 5-semialdehyde. N-Acetylornithine + 2-Oxoglutarate <=> N-Acetyl-L-glutamate 5-semialdehyde + L-Glutamate (R02283, EC 2.6.1.11). Catalysed by acetylornithine/N-succinyldiaminopimelate aminotransferase: GEI7407_3236.
  5-Phosphoribosylamine <=> 5'-Phosphoribosylglycinamide. ATP + 5-Phosphoribosylamine + Glycine <=> ADP + Orthophosphate + 5'-Phosphoribosylglycinamide (R04144, EC 6.3.4.13). Catalysed by phosphoribosylamine---glycine ligase: GEI7407_0039.
  5'-Phosphoribosyl-N-formylglycinamide <=> 2-(Formamido)-N1-(5'-phosphoribosyl)acetamidine. ATP + 5'-Phosphoribosyl-N-formylglycinamide + L-Glutamine + H2O <=> ADP + Orthophosphate + 2-(Formamido)-N1-(5'-phosphoribosyl)acetamidine + L-Glutamate (R04463, EC 6.3.5.3). Catalysed by phosphoribosylformylglycinamidine synthase subunit PurS: GEI7407_0225; phosphoribosylformylglycinamidine synthase subunit PurQ / glutaminase: GEI7407_0224.
  1-(5'-Phosphoribosyl)-5-amino-4-(N-succinocarboxamide)-imidazole <=> 1-(5'-Phosphoribosyl)-5-amino-4-imidazolecarboxamide. 1-(5'-Phosphoribosyl)-5-amino-4-(N-succinocarboxamide)-imidazole <=> Fumarate + 1-(5'-Phosphoribosyl)-5-amino-4-imidazolecarboxamide (R04559, EC 4.3.2.2). Catalysed by adenylosuccinate lyase: GEI7407_0215.
  UDP-glucose <=> D-Glucose 1-phosphate. UTP + D-Glucose 1-phosphate <=> Diphosphate + UDP-glucose (R00289, EC 2.7.7.9). Catalysed by UTP---glucose-1-phosphate uridylyltransferase: GEI7407_0275.
  D-Fructose <=> D-Fructose 6-phosphate. ATP + D-Fructose <=> ADP + D-Fructose 6-phosphate (R00760, EC 2.7.1.4). Catalysed by fructokinase: GEI7407_0334.
  Sucrose <=> D-Fructose. Sucrose + H2O <=> D-Fructose + D-Glucose (R00801, EC 3.2.1.20). Catalysed by alpha-glucosidase: GEI7407_0565.
  Links UDP-glucose and UDP-6-sulfoquinovose. UDP-glucose + Sulfite <=> UDP-6-sulfoquinovose + H2O (R05775, EC 3.13.1.1). Catalysed by UDP-sulfoquinovose synthase: GEI7407_0660.
  Prephytoene diphosphate <=> all-trans-Phytoene + Diphosphate (R07270, EC 2.5.1.32). Catalysed by 15-cis-phytoene synthase: GEI7407_1138.
  Enzyme N6-(dihydrolipoyl)lysine + NAD+ <=> Enzyme N6-(lipoyl)lysine + NADH + H+ (R07618, EC 1.8.1.4). Catalysed by dihydrolipoyl dehydrogenase: GEI7407_1189.

## Modules complete in this genome
  Lysine biosynthesis, DAP aminotransferase pathway, aspartate => lysine (M00527)
  Valine/isoleucine biosynthesis, pyruvate => valine / 2-oxobutanoate => isoleucine (M00019)
  Cysteine biosynthesis, serine => cysteine (M00021)
  Tryptophan biosynthesis, chorismate => tryptophan (M00023)
  Threonine biosynthesis, aspartate => homoserine => threonine (M00018)
  Heme biosynthesis, plants and bacteria, glutamate => heme (M00121)
  C5 isoprenoid biosynthesis, non-mevalonate pathway (M00096)
  Leucine biosynthesis, 2-oxoisovalerate => 2-oxoisocaproate (M00432)
  dTDP-L-Rha biosynthesis, Glc-1P => dTDP-L-Rha (M00793)
  Ornithine-ammonia cycle (M00978)
